Histidine metabolism in an organism or community that the file does not name
Subsystem of SRR9220598.asm1 (Gibbons-Lab/2021_microbiome_course_data), a genome-scale metabolic model of an organism or community that the file does not name. It holds 15 reactions and 23 genes.
The model file names no subsystems; reactions are grouped by the subsystem or pathway that their identifiers have in BiGG, VMH, KEGG or MetaCyc, so a group may be only a fragment of its pathway.

1. Phosphoribosylpyrophosphate synthetase, EC 2.7.6.1
   ATP + Alpha-D-Ribose 5-phosphate <=> AMP + H+ + 5-Phospho-alpha-D-ribose 1-diphosphate  (cytosol)
   Genes: k141_32_109 or k141_69_10

2. ATP phosphoribosyltransferase, EC 2.4.2.17
   ATP + 5-Phospho-alpha-D-ribose 1-diphosphate => Diphosphate + 1-(5-Phosphoribosyl)-ATP  (cytosol)
   Genes: k141_159_244 or k141_159_420

3. Phosphoribosyl-ATP pyrophosphatase, EC 3.6.1.31
   H2O + 1-(5-Phosphoribosyl)-ATP => H+ + Diphosphate + 1-(5-Phosphoribosyl)-AMP  (cytosol)
   Genes: k141_159_251 or k141_159_413 or k141_159_419 or k141_39_11

4. Phosphoribosyl-AMP cyclohydrolase, EC 3.5.4.19
   H2O + 1-(5-Phosphoribosyl)-AMP => 1-(5-Phosphoribosyl)-5-[(5-phosphoribosylamino)methylideneamino]imidazole-4-carboxamide  (cytosol)
   Genes: k141_159_251 or k141_159_413 or k141_159_419

5. 1-(5-phosphoribosyl)-5-[(5-phosphoribosylamino)methylideneamino)imidazole-4-carboxamide isomerase, EC 5.3.1.16
   1-(5-Phosphoribosyl)-5-[(5-phosphoribosylamino)methylideneamino]imidazole-4-carboxamide <=> 5-[(5-phospho-1-deoxyribulos-1-ylamino)methylideneamino]-1-(5-phosphoribosyl)imidazole-4-carboxamide  (cytosol)
   Genes: k141_159_249 or k141_159_415

6. Imidazole-glycerol-3-phosphate synthase, EC 2.4.2.-, 4.1.3.-
   L-Glutamine + 5-[(5-phospho-1-deoxyribulos-1-ylamino)methylideneamino]-1-(5-phosphoribosyl)imidazole-4-carboxamide => 5-Amino-1-(5-Phospho-D-ribosyl)imidazole-4-carboxamide + D-erythro-1-(Imidazol-4-yl)glycerol 3-phosphate + L-Glutamate + H+  (cytosol)
   Genes: k141_159_248 or k141_159_250 or k141_159_414 or (k141_159_248 and k141_159_250) or (k141_159_248 and k141_159_414) or (k141_159_250 and k141_159_416)

7. Imidazoleglycerol-phosphate dehydratase, EC 4.2.1.19
   D-erythro-1-(Imidazol-4-yl)glycerol 3-phosphate => H2O + 3-(Imidazol-4-yl)-2-oxopropyl phosphate  (cytosol)
   Genes: k141_159_247 or k141_159_417

8. Histidinol-phosphate transaminase, EC 2.6.1.9
   L-Glutamate + 3-(Imidazol-4-yl)-2-oxopropyl phosphate => 2-Oxoglutarate + L-Histidinol phosphate  (cytosol)
   Genes: k141_140_35 or k141_159_246 or k141_159_418 or k141_161_18 or k141_161_519

9. Histidinol-phosphatase, EC 3.1.3.15
   H2O + L-Histidinol phosphate => L-Histidinol + Phosphate  (cytosol)
   Genes: k141_106_127 or k141_159_247 or k141_159_417

10. Histidinol dehydrogenase, cytosol, EC 1.1.1.23
   H2O + L-Histidinol + 2 NAD+ => 3 H+ + L-Histidine + 2 NADH  (cytosol)
   Genes: k141_159_245

11. Histidase r, EC 4.3.1.3
   L-Histidine => Ammonium + Urocanate  (cytosol)

12. Urocanase, EC 4.2.1.49
   H2O + Urocanate => 4-Imidazolone-5-propanoate  (cytosol)

13. Histidinol dehydrogenase, EC 1.1.1.23
   H2O + L-Histidinol + 2 NAD+ => 3 H+ + L-Histidine + 2 NADH  (cytosol)
   Genes: k141_159_245 or k141_159_419

14. Histidinol dehydrogenase step (Histidinal forming)
   L-Histidinol + NAD+ <=> H+ + L-histidinal + NADH  (cytosol)
   Genes: k141_159_245

15. Histidinol dehydrogenase (histidine forming)
   H2O + L-histidinal + NAD+ => 2 H+ + L-Histidine + NADH  (cytosol)
   Genes: k141_159_245

Genes: k141_159_244, k141_159_420, k141_159_245, k141_159_419, k141_106_127, k141_159_247, k141_159_417, k141_140_35, k141_159_246, k141_159_418, k141_161_18, k141_161_519, k141_159_248, k141_159_250, k141_159_414, k141_159_416, k141_159_251, k141_159_413, k141_39_11, k141_159_249, k141_159_415, k141_32_109, k141_69_10